Organism: Mus musculus
Category: Metabolic

Summary:
A triglyceride (TG, triacylglycerol, TAG, or triacylglyceride) is an ester derived from glycerol and three fatty acids. Triglycerides are the main constituents of body fat in humans and other animals, as well as vegetable fat. They are also present in the blood to enable the bidirectional transference of adipose fat and blood glucose from the liver, and are a major component of human skin oils (Wikipedia). De novo biosynthesis of triglycerides is also known as the phosphatidic acid pathway, and it is mainly associated with the liver and adipose tissue. All membrane-localized enzymes are coloured dark green in the image. First, dihydroxyacetone phosphate (or glycerone phosphate) from glycolysis is used by the cytosolic enzyme glycerol-3-phosphate dehydrogenase [NAD(+)] to synthesize sn-glycerol 3-phosphate. Second, the mitochondrial outer membrane enzyme glycerol-3-phosphate acyltransferase esterifies an acyl-group to the sn-1 position of sn-glycerol 3-phosphate to form 1-acyl-sn-glycerol 3-phosphate (lysophosphatidic acid or LPA). The next three steps are localized to the endoplasmic reticulum membrane. The enzyme 1-acyl-sn-glycerol-3-phosphate acyltransferase converts LPA into phosphatidic acid (1,2-diacyl-sn-glycerol 3-phosphate) by esterifying an acyl-group to the sn-2 position of the glycerol backbone. Next, magnesium-dependent phosphatidate phosphatase catalyzes the conversion of phosphatidic acid into diacylglycerol. Last, the enzyme diacylglycerol O-acyltransferase synthesizes triacylglycerol from diacylglycerol and a fatty acyl-CoA.

Proteins:
Diacylglycerol O-acyltransferase 1 (Dgat1, Q9Z2A7); Glycerol-3-phosphate acyltransferase 1, mitochondrial (Gpam, Q61586); Phosphatidate phosphatase LPIN1 (Lpin1, Q91ZP3); 1-acyl-sn-glycerol-3-phosphate acyltransferase beta (Agpat2, Q8K3K7); Glycerol-3-phosphate dehydrogenase [NAD(+)], cytoplasmic (Gpd1, P13707)

Metabolites:
Coenzyme A; DG(21:0/17:0/0:0); Dihydroxyacetone phosphate; Glycerol 3-phosphate; Heneicosanoyl-CoA; Heptadecanoyl-CoA; Hydrogen Ion; Isoeicosanoyl-CoA; LPA(21:0/0:0); NAD; NADH; PA(21:0/17:0); Phosphate; TG(21:0/17:0/i-20:0); Water

Steps:
1. NADH + Dihydroxyacetone phosphate + Hydrogen Ion => NAD + Glycerol 3-phosphate; enzyme: Glycerol-3-phosphate dehydrogenase [NAD(+)], cytoplasmic (Gpd1)
2. Heneicosanoyl-CoA + Glycerol 3-phosphate => Coenzyme A + LPA(21:0/0:0); enzyme: Glycerol-3-phosphate acyltransferase 1, mitochondrial (Gpam)
3. Transport: LPA(21:0/0:0) [Mitochondrial Outer Membrane] => LPA(21:0/0:0) [Endoplasmic Reticulum Membrane]
4. Heptadecanoyl-CoA + LPA(21:0/0:0) => Coenzyme A + PA(21:0/17:0); enzyme: 1-acyl-sn-glycerol-3-phosphate acyltransferase beta (Agpat2)
5. PA(21:0/17:0) + Water => DG(21:0/17:0/0:0) + Phosphate; enzyme: Phosphatidate phosphatase LPIN1 (Lpin1)
6. DG(21:0/17:0/0:0) + Isoeicosanoyl-CoA => Coenzyme A + TG(21:0/17:0/i-20:0); enzyme: Diacylglycerol O-acyltransferase 1 (Dgat1)

Linked pathways:
Glycolysis via Dihydroxyacetone phosphate

Pathway: De Novo Triacylglycerol Biosynthesis TG(21:0/17:0/i-20:0) (SMP0102223, PW103263)